# Biosynthesis of secondary metabolites - Nicrophorus vespilloides (burying beetle) (part 2 of 2)
KEGG pathway nvl01110
Organism: Nicrophorus vespilloides (burying beetle) (Eukaryotes > Animals > Insects > Coleoptera)
Genes are placed on KEGG's reference pathway by orthology. The organism may not use every step.

[Further reactions]
* 1,2-Diacyl-sn-glycerol <=> Phosphatidate. Phosphatidate + H2O <=> 1,2-Diacyl-sn-glycerol + Orthophosphate (R02239, EC 3.1.3.4). Catalysed by phospholipid phosphatase: 108557952, 108562872, 108565551; phosphatidate phosphatase LPIN: Lpin (108559536); diacylglycerol diphosphate phosphatase / phosphatidate phosphatase: 108565280.
* Phosphatidylserine <=> Phosphatidylethanolamine. Phosphatidylserine <=> Phosphatidylethanolamine + CO2 (R02055, EC 4.1.1.65). Catalysed by phosphatidylserine decarboxylase: 108561311, 108561538, 108562324.
* Phosphatidylethanolamine <=> Phosphatidate. Phosphatidylethanolamine + H2O <=> Ethanolamine + Phosphatidate (R02051, EC 3.1.4.4). Catalysed by phospholipase D1/2: 108565175; phospholipase D3/4: Pld3 (108567807).
* Phosphatidate <=> CDP-diacylglycerol. CTP + Phosphatidate <=> Diphosphate + CDP-diacylglycerol (R01799, EC 2.7.7.41). Catalysed by phosphatidate cytidylyltransferase: Gr83 (108563678), 108568255.
* Phosphatidylcholine <=> Phosphatidate. Phosphatidylcholine + H2O <=> Phosphatidate + Choline (R01310, EC 3.1.4.4). Catalysed by phospholipase D1/2: 108565175; phospholipase D3/4: Pld3.
* Phosphatidate <=> 1-Acyl-sn-glycerol 3-phosphate. Phosphatidate + CoA <=> 1-Acyl-sn-glycerol 3-phosphate + Acyl-CoA (R02241, EC 2.3.1.51). Catalysed by lysophosphatidate acyltransferase: 108557167, Agpat1 (108566451); lysocardiolipin and lysophospholipid acyltransferase: 108557271; lysophospholipid acyltransferase 1/2: oys (108559878); lysophosphatidic acid acyltransferase / lysophosphatidylinositol acyltransferase: Agpat4 (108562987), 108568200.
* 1,2-Diacyl-sn-glycerol <=> Phosphatidate. ATP + 1,2-Diacyl-sn-glycerol <=> ADP + Phosphatidate (R02240, EC 2.7.1.107). Catalysed by diacylglycerol kinase (ATP): 108558062, Dgkepsilon (108558959), Dgk (108561012), rdgA (108567365), 108568224.
* Links Triacylglycerol and 1,2-Diacyl-sn-glycerol. Triacylglycerol + CoA <=> 1,2-Diacyl-sn-glycerol + Acyl-CoA (R02251, EC 2.3.1.20). Catalysed by diacylglycerol O-acyltransferase 1: mdy (108568180).
* Phosphatidylcholine <=> (9Z,12Z,15Z)-Octadecatrienoic acid. Phosphatidylcholine + H2O <=> 1-Acyl-sn-glycero-3-phosphocholine + (9Z,12Z,15Z)-Octadecatrienoic acid (R07859, EC 3.1.1.4). Catalysed by secretory phospholipase A2: 108564862, sPLA2A (108568355), 108568467, 108568805, 108568959; phospholipase B1, membrane-associated: 108560373; calcium-independent phospholipase A2: iPLA2-VIA (108560322).
* Phosphatidylethanolamine <=> 1,2-Diacyl-sn-glycerol. Phosphatidylethanolamine + H2O <=> 1,2-Diacyl-sn-glycerol + Ethanolamine phosphate (R02052, EC 3.1.4.62). Catalysed by sphingomyelin synthase / ceramide phosphoethanolamine synthase / phosphatidylethanolamine phospholipase C: 108559553; ceramide phosphoethanolamine synthase / phosphatidylethanolamine phospholipase C: 108567675.
* Phosphatidylethanolamine <=> 1,2-Diacyl-sn-glycerol. CDP-ethanolamine + 1,2-Diacyl-sn-glycerol <=> CMP + Phosphatidylethanolamine (R02057, EC 2.7.8.1). Catalysed by ethanolaminephosphotransferase: 108558238; choline/ethanolamine phosphotransferase: bbc (108559838).
* ADP <=> ATP. ATP + NDP <=> ADP + Nucleoside triphosphate (R00331, EC 2.7.4.6). Catalysed by nucleoside-diphosphate kinase: nmdyn-D6 (108560968), awd (108562051), 108567067, 108567628.
* L-Ornithine <=> L-Glutamate 5-semialdehyde. L-Ornithine + 2-Oxoglutarate <=> L-Glutamate 5-semialdehyde + L-Glutamate (R00667, EC 2.6.1.13). Catalysed by ornithine--oxo-acid transaminase: 108565517, 108565521, 108565522.
* L-Glutamate 5-semialdehyde <=> L-Glutamyl 5-phosphate. L-Glutamate 5-semialdehyde + Orthophosphate + NADP+ <=> L-Glutamyl 5-phosphate + NADPH + H+ (R03313, EC 1.2.1.41). Catalysed by delta-1-pyrroline-5-carboxylate synthetase: 108568706.
* L-Ornithine <=> Putrescine. L-Ornithine <=> Putrescine + CO2 (R00670, EC 4.1.1.17). Catalysed by ornithine decarboxylase: 108564521.
* S-Adenosylmethioninamine + Putrescine <=> Spermidine. S-Adenosylmethioninamine + Putrescine <=> 5'-Methylthioadenosine + Spermidine (R01920, EC 2.5.1.16). Catalysed by spermidine synthase: 108563165.
* sn-Glycerol 3-phosphate <=> Glycerone phosphate. sn-Glycerol 3-phosphate + NAD+ <=> Glycerone phosphate + NADH + H+ (R00842, EC 1.1.1.8). Catalysed by glycerol-3-phosphate dehydrogenase (NAD+): Gpdh1 (108565769).
* sn-Glycerol 3-phosphate <=> Glycerone phosphate. sn-Glycerol 3-phosphate + FAD <=> Glycerone phosphate + FADH2 (R00848, EC 1.1.5.3). Catalysed by glycerol-3-phosphate dehydrogenase: Gpo3 (108558828).
* sn-Glycerol 3-phosphate <=> 1-Acyl-sn-glycerol 3-phosphate. sn-Glycerol 3-phosphate + Acyl-CoA <=> 1-Acyl-sn-glycerol 3-phosphate + CoA (R00851, EC 2.3.1.15). Catalysed by glycerol-3-phosphate O-acyltransferase 1/2: mino (108563926); glycerol-3-phosphate O-acyltransferase 3/4: Gpat4 (108563906).
* D-Ribulose 5-phosphate <=> D-Xylulose 5-phosphate (R01529, EC 5.1.3.1). Catalysed by ribulose-phosphate 3-epimerase: Rpe (108562179).
* 4-Hydroxy-3-polyprenylbenzoate <=> 3,4-Dihydroxy-5-polyprenylbenzoate. 4-Hydroxy-3-polyprenylbenzoate + 2 Reduced [2Fe-2S] ferredoxin + Oxygen + 2 H+ <=> 3,4-Dihydroxy-5-polyprenylbenzoate + 2 Oxidized [2Fe-2S] ferredoxin + H2O (R08770, EC 1.14.15.45). Catalysed by 4-hydroxy-3-polyprenylbenzoate 5-hydroxylase / 2-methoxy-6-polyprenylphenol 4-hydroxylase: Coq6 (108556788).
* 2-Polyprenyl-6-methoxyphenol <=> 2-Polyprenyl-6-methoxy-1,4-benzoquinone. 2-Polyprenyl-6-methoxyphenol + Oxygen <=> 2-Polyprenyl-6-methoxy-1,4-benzoquinone + H2O (R08773, EC 1.14.13.-). Catalysed by 4-hydroxy-3-polyprenylbenzoate 5-hydroxylase / 2-methoxy-6-polyprenylphenol 4-hydroxylase: Coq6.
* 2-Polyprenyl-6-methoxy-1,4-benzoquinone <=> 2-Polyprenyl-3-methyl-6-methoxy-1,4-benzoquinone. 2-Polyprenyl-6-methoxy-1,4-benzoquinone + S-Adenosyl-L-methionine <=> 2-Polyprenyl-3-methyl-6-methoxy-1,4-benzoquinone + S-Adenosyl-L-homocysteine (R08774). Catalysed by 2-methoxy-6-polyprenyl-1,4-benzoquinol methylase: Coq5.
* 2-Polyprenyl-3-methyl-6-methoxy-1,4-benzoquinone <=> 2-Polyprenyl-3-methyl-5-hydroxy-6-methoxy-1,4-benzoquinone. 2-Polyprenyl-3-methyl-6-methoxy-1,4-benzoquinone + Reduced acceptor + Oxygen <=> 2-Polyprenyl-3-methyl-5-hydroxy-6-methoxy-1,4-benzoquinone + Acceptor + H2O (R08775, EC 1.14.13.-). Catalysed by 3-demethoxyubiquinol 3-hydroxylase: Coq7.
* 2-Polyprenyl-3-methyl-6-methoxy-1,4-benzoquinone <=> 2-Polyprenyl-3-methyl-5-hydroxy-6-methoxy-1,4-benzoquinone. 2-Polyprenyl-3-methyl-6-methoxy-1,4-benzoquinone + NADH + Oxygen <=> 2-Polyprenyl-3-methyl-5-hydroxy-6-methoxy-1,4-benzoquinone + NAD+ + H2O (R13408, EC 1.14.13.253). Catalysed by 3-demethoxyubiquinone 3-hydroxylase (NADH): Coq7.
* D-Fructose 6-phosphate <=> D-Fructose 1,6-bisphosphate. ATP + D-Fructose 6-phosphate <=> ADP + D-Fructose 1,6-bisphosphate (R00756, EC 2.7.1.11). Catalysed by 6-phosphofructokinase 1: 108565734.
* D-Fructose 1,6-bisphosphate <=> Glycerone phosphate + D-Glyceraldehyde 3-phosphate (R01068, EC 4.1.2.13). Catalysed by fructose-bisphosphate aldolase, class I: 108568540.
* D-Glyceraldehyde 3-phosphate <=> Glycerone phosphate (R01015, EC 5.3.1.1). Catalysed by triosephosphate isomerase (TIM): Tpi (108565158).
* D-Glyceraldehyde 3-phosphate <=> 3-Phospho-D-glyceroyl phosphate. D-Glyceraldehyde 3-phosphate + Orthophosphate + NAD+ <=> 3-Phospho-D-glyceroyl phosphate + NADH + H+ (R01061, EC 1.2.1.12). Catalysed by glyceraldehyde 3-phosphate dehydrogenase (phosphorylating): 108556685, 108564968.
* D-Glyceraldehyde 3-phosphate + D-Fructose 6-phosphate <=> D-Erythrose 4-phosphate + D-Xylulose 5-phosphate. D-Fructose 6-phosphate + D-Glyceraldehyde 3-phosphate <=> D-Erythrose 4-phosphate + D-Xylulose 5-phosphate (R01067, EC 2.2.1.1). Catalysed by transketolase: 108566694.
* D-Glyceraldehyde 3-phosphate + Sedoheptulose 7-phosphate <=> D-Xylulose 5-phosphate + D-Ribose 5-phosphate. Sedoheptulose 7-phosphate + D-Glyceraldehyde 3-phosphate <=> D-Ribose 5-phosphate + D-Xylulose 5-phosphate (R01641, EC 2.2.1.1). Catalysed by transketolase: 108566694.
* D-Ribose 5-phosphate <=> 5-Phospho-alpha-D-ribose 1-diphosphate. ATP + D-Ribose 5-phosphate <=> AMP + 5-Phospho-alpha-D-ribose 1-diphosphate (R01049, EC 2.7.6.1). Catalysed by ribose-phosphate pyrophosphokinase: Prps (108560593).
* D-Ribose 5-phosphate <=> D-Ribulose 5-phosphate (R01056, EC 5.3.1.6). Catalysed by ribose 5-phosphate isomerase A: 108564124.
* D-Glyceraldehyde 3-phosphate + Sedoheptulose 7-phosphate <=> D-Erythrose 4-phosphate + D-Fructose 6-phosphate. Sedoheptulose 7-phosphate + D-Glyceraldehyde 3-phosphate <=> D-Erythrose 4-phosphate + D-Fructose 6-phosphate (R08575, EC 2.2.1.2). Catalysed by transaldolase: 108559888.
* D-Fructose 6-phosphate <=> D-Fructose 1,6-bisphosphate. D-Fructose 1,6-bisphosphate + H2O <=> D-Fructose 6-phosphate + Orthophosphate (R00762, EC 3.1.3.11). Catalysed by fructose-1,6-bisphosphatase I: 108558366.
* L-2-Aminoadipate <=> 2-Oxoadipate. L-2-Aminoadipate + 2-Oxoglutarate <=> 2-Oxoadipate + L-Glutamate (R01939, EC 2.6.1.39). Catalysed by kynurenine/2-aminoadipate aminotransferase: 108561682.
* 2-Oxoadipate <=> Glutaryl-CoA. 2-Oxoadipate + CoA + NAD+ <=> Glutaryl-CoA + CO2 + NADH + H+ (R01933, EC 1.2.1.-). Catalysed by dihydrolipoyl dehydrogenase: 108561058; 2-oxoglutarate dehydrogenase E2 component (dihydrolipoamide succinyltransferase): 108563032; 2-oxoadipate dehydrogenase E1 component: 108566386.
* Glutaryl-CoA <=> Crotonoyl-CoA. Glutaryl-CoA + Electron-transferring flavoprotein <=> Crotonoyl-CoA + Reduced electron-transferring flavoprotein + CO2 (R02488, EC 1.3.8.6). Catalysed by glutaryl-CoA dehydrogenase: 108559954.
* L-2-Aminoadipate 6-semialdehyde <=> N6-(L-1,3-Dicarboxypropyl)-L-lysine. N6-(L-1,3-Dicarboxypropyl)-L-lysine + NAD+ + H2O <=> L-Glutamate + L-2-Aminoadipate 6-semialdehyde + NADH + H+ (R02313, EC 1.5.1.9). Catalysed by alpha-aminoadipic semialdehyde synthase: 108562347, 108569430.
* N6-(L-1,3-Dicarboxypropyl)-L-lysine <=> L-Lysine. N6-(L-1,3-Dicarboxypropyl)-L-lysine + NADP+ + H2O <=> L-Lysine + 2-Oxoglutarate + NADPH + H+ (R00716, EC 1.5.1.8). Catalysed by alpha-aminoadipic semialdehyde synthase: 108562347, 108569430.
* L-2-Aminoadipate <=> L-2-Aminoadipate 6-semialdehyde. L-2-Aminoadipate 6-semialdehyde + NAD+ + H2O <=> L-2-Aminoadipate + NADH + H+ (R03102, EC 1.2.1.31). Catalysed by aldehyde dehydrogenase family 7 member A1: Aldh7A1.
* L-2-Aminoadipate <=> L-2-Aminoadipate 6-semialdehyde. L-2-Aminoadipate 6-semialdehyde + NADP+ + H2O <=> L-2-Aminoadipate + NADPH + H+ (R03103, EC 1.2.1.31). Catalysed by aldehyde dehydrogenase family 7 member A1: Aldh7A1.
* Cephalosporin C <=> (7R)-7-(5-Carboxy-5-oxopentanoyl)aminocephalosporinate. Cephalosporin C + H2O + Oxygen <=> (7R)-7-(5-Carboxy-5-oxopentanoyl)aminocephalosporinate + Ammonia + Hydrogen peroxide (R07400, EC 1.4.3.3). Catalysed by D-amino-acid oxidase: Daao2 (108567539).
* S-Adenosyl-L-methionine <=> S-Adenosylmethioninamine. S-Adenosyl-L-methionine + H+ <=> S-Adenosylmethioninamine + CO2 (R00178, EC 4.1.1.50). Catalysed by S-adenosylmethionine decarboxylase: 108567104.
* L-Arginine <=> Urea + L-Ornithine. L-Arginine + H2O <=> L-Ornithine + Urea (R00551, EC 3.5.3.1). Catalysed by arginase: arg (108562844).
* L-Arginine <=> L-Citrulline. 2 L-Arginine + 4 Oxygen + 3 NADPH + 3 H+ <=> 2 Nitric oxide + 2 L-Citrulline + 3 NADP+ + 4 H2O (R00557, EC 1.14.13.39). Catalysed by nitric-oxide synthase, brain: Nos (108558954).
* Propanoyl-CoA <=> (S)-Methylmalonyl-CoA. ATP + Propanoyl-CoA + HCO3- <=> ADP + Orthophosphate + (S)-Methylmalonyl-CoA (R01859, EC 6.4.1.3). Catalysed by propionyl-CoA carboxylase alpha subunit: 108561593; propionyl-CoA carboxylase beta subunit: 108568613.
* Isocitrate <=> 2-Oxoglutarate. Isocitrate + NAD+ <=> 2-Oxoglutarate + CO2 + NADH + H+ (R00709, EC 1.1.1.41). Catalysed by isocitrate dehydrogenase (NAD+): 108556606, Idh3b (108557519), 108564905, Idh3a (108565119).
* Isocitrate <=> Oxalosuccinate. Isocitrate + NADP+ <=> Oxalosuccinate + NADPH + H+ (R01899, EC 1.1.1.42). Catalysed by isocitrate dehydrogenase: 108556925, Idh (108561716), 108566445.
* Oxalosuccinate <=> 2-Oxoglutarate. Oxalosuccinate <=> 2-Oxoglutarate + CO2 (R00268, EC 1.1.1.42). Catalysed by isocitrate dehydrogenase: 108556925, Idh, 108566445.
* (S)-Malate <=> Fumarate. (S)-Malate <=> Fumarate + H2O (R01082, EC 4.2.1.2). Catalysed by fumarate hydratase, class II: 108564789, 108565178.
* D-Glucose 1-phosphate <=> alpha-D-Glucose 6-phosphate (R00959, EC 5.4.2.2). Catalysed by phosphoglucomutase: Pgm1 (108569356); phosphoglucomutase / phosphopentomutase: 108566414.
* alpha-D-Glucose 6-phosphate <=> beta-D-Glucose 6-phosphate (R02739, EC 5.1.3.15, 5.3.1.9). Catalysed by glucose-6-phosphate 1-epimerase: 108565313; glucose-6-phosphate isomerase: 108560524.
* beta-D-Glucose 6-phosphate <=> D-Glucono-1,5-lactone 6-phosphate. beta-D-Glucose 6-phosphate + NADP+ <=> D-Glucono-1,5-lactone 6-phosphate + NADPH + H+ (R02736, EC 1.1.1.363, 1.1.1.49). Catalysed by glucose-6-phosphate 1-dehydrogenase: Zw (108556605).
* D-Glucono-1,5-lactone 6-phosphate <=> 6-Phospho-D-gluconate. D-Glucono-1,5-lactone 6-phosphate + H2O <=> 6-Phospho-D-gluconate (R02035, EC 3.1.1.31). Catalysed by 6-phosphogluconolactonase: 108558227.
* 6-Phospho-D-gluconate <=> D-Ribulose 5-phosphate. 6-Phospho-D-gluconate + NADP+ <=> D-Ribulose 5-phosphate + CO2 + NADPH + H+ (R01528, EC 1.1.1.44). Catalysed by 6-phosphogluconate dehydrogenase: 108562864.
* 6-Phospho-D-gluconate <=> D-Ribulose 5-phosphate. 6-Phospho-D-gluconate + NAD+ <=> D-Ribulose 5-phosphate + CO2 + NADH + H+ (R10221, EC 1.1.1.343). Catalysed by 6-phosphogluconate dehydrogenase: 108562864.
* beta-D-Glucose 6-phosphate <=> D-Glucono-1,5-lactone 6-phosphate. beta-D-Glucose 6-phosphate + NAD+ <=> D-Glucono-1,5-lactone 6-phosphate + NADH + H+ (R10907, EC 1.1.1.363). Catalysed by glucose-6-phosphate 1-dehydrogenase: Zw.
* alpha-D-Glucose 6-phosphate <=> beta-D-Fructose 6-phosphate (R02740, EC 5.3.1.9). Catalysed by glucose-6-phosphate isomerase: 108560524.
* alpha-D-Glucose 6-phosphate <=> D-Fructose 6-phosphate (R13199, EC 5.3.1.9). Catalysed by glucose-6-phosphate isomerase: 108560524.
* D-Glucose 1-phosphate <=> D-Glucose 6-phosphate (R08639, EC 5.4.2.2). Catalysed by phosphoglucomutase: Pgm1.
* D-Glucose 6-phosphate <=> D-Glucose. ATP + D-Glucose <=> ADP + D-Glucose 6-phosphate (R00299, EC 2.7.1.1). Catalysed by hexokinase: 108565519.
* D-Glucose <=> D-Glucono-1,5-lactone. D-Glucose + Quinone <=> D-Glucono-1,5-lactone + Hydroquinone (R00305, EC 1.1.5.9). Catalysed by glucose 1-dehydrogenase (FAD, quinone): 108561769, 108568493.
* D-Glucono-1,5-lactone <=> D-Gluconic acid. D-Glucono-1,5-lactone + H2O <=> D-Gluconic acid (R01519, EC 3.1.1.17). Catalysed by gluconolactonase: 108568659, 108568681, 108568693.
* D-Glucose 6-phosphate <=> D-Fructose 6-phosphate (R00771, EC 5.3.1.9). Catalysed by glucose-6-phosphate isomerase: 108560524.
* D-Glucose 6-phosphate <=> 1D-myo-Inositol 3-phosphate (R07324, EC 5.5.1.4). Catalysed by myo-inositol-1-phosphate synthase: 108556849.
* 1D-myo-Inositol 3-phosphate <=> myo-Inositol. 1D-myo-Inositol 3-phosphate + H2O <=> myo-Inositol + Orthophosphate (R01187, EC 3.1.3.25). Catalysed by myo-inositol-1(or 4)-monophosphatase: 108556597, 108568117.
* Starch <=> D-Glucose 1-phosphate. Starch + Orthophosphate <=> Amylose + D-Glucose 1-phosphate (R02111, EC 2.4.1.1). Catalysed by glycogen phosphorylase: 108569239; glycogen debranching enzyme: 108558748.
* Starch <=> Maltose + Dextrin. Starch <=> Dextrin + Maltose (R02112, EC 3.2.1.1). Catalysed by alpha-amylase: 108560943.
* Maltodextrin <=> Maltose. Maltodextrin + H2O <=> Maltose (R11262, EC 3.2.1.1). Catalysed by alpha-amylase: 108560943.
* alpha,alpha-Trehalose <=> D-Glucose. alpha,alpha-Trehalose + H2O <=> 2 D-Glucose (R00010, EC 3.2.1.28). Catalysed by alpha,alpha-trehalase: 108566623, 108566684.
* Succinate <=> Succinyl-CoA. GTP + Succinate + CoA <=> GDP + Orthophosphate + Succinyl-CoA (R00432, EC 6.2.1.4). Catalysed by succinyl-CoA synthetase alpha subunit: 108561768, 108562494; succinyl-CoA synthetase beta subunit: ScsbetaG (108557672), ScsbetaA (108569294).
* Succinate <=> Succinyl-CoA. ITP + Succinate + CoA <=> IDP + Orthophosphate + Succinyl-CoA (R00727, EC 6.2.1.4). Catalysed by succinyl-CoA synthetase alpha subunit: 108561768, 108562494; succinyl-CoA synthetase beta subunit: ScsbetaG, ScsbetaA.
* Succinate <=> Fumarate. Quinone + Succinate <=> Hydroquinone + Fumarate (R02164, EC 1.3.5.1). Catalysed by succinate dehydrogenase (ubiquinone) flavoprotein subunit: SdhA (108560967); succinate dehydrogenase (ubiquinone) iron-sulfur subunit: SdhB (108559005); succinate dehydrogenase (ubiquinone) cytochrome b560 subunit: 108559531; succinate dehydrogenase (ubiquinone) membrane anchor subunit: 108556564, 108556565.
* L-Threonine <=> Glycine. L-Threonine <=> Glycine + Acetaldehyde (R00751, EC 4.1.2.48). Catalysed by threonine aldolase: 108556705.
* L-Threonine <=> 2-Oxobutanoate. L-Threonine <=> 2-Oxobutanoate + Ammonia (R00996, EC 4.3.1.19). Catalysed by threonine dehydratase: 108564368.
* Fe-coproporphyrin III <=> Coproporphyrin III. Fe-coproporphyrin III + 2 H+ <=> Coproporphyrin III + Fe2+ (R11329, EC 4.99.1.9). Catalysed by protoporphyrin/coproporphyrin ferrochelatase: 108559192.
* Aminofructose 6-phosphate <=> Iminoerythrose 4-phosphate. Aminofructose 6-phosphate + D-Ribose 5-phosphate <=> Iminoerythrose 4-phosphate + Sedoheptulose 7-phosphate (R06590, EC 2.2.1.1). Catalysed by transketolase: 108566694.
* AMP <=> ADP. ATP + AMP <=> 2 ADP (R00127, EC 2.7.4.3). Catalysed by adenylate kinase: Ak2 (108556610), 108560673, 108562123, 108562124, 108562344, 108566318; adenylate kinase: Ak6 (108559779).
* AMP <=> IMP. AMP + H2O <=> IMP + Ammonia (R00181, EC 3.5.4.6). Catalysed by AMP deaminase: 108569514.
* IMP <=> 1-(5'-Phosphoribosyl)-5-formamido-4-imidazolecarboxamide. IMP + H2O <=> 1-(5'-Phosphoribosyl)-5-formamido-4-imidazolecarboxamide (R01127, EC 3.5.4.10). Catalysed by phosphoribosylaminoimidazolecarboxamide formyltransferase / IMP cyclohydrolase: 108556515.
* IMP <=> Xanthosine 5'-phosphate. IMP + NAD+ + H2O <=> Xanthosine 5'-phosphate + NADH + H+ (R01130, EC 1.1.1.205). Catalysed by IMP dehydrogenase: 108560926, 108563628.
* Xanthosine 5'-phosphate <=> Xanthosine. Xanthosine 5'-phosphate + H2O <=> Xanthosine + Orthophosphate (R02719, EC 3.1.3.5). Catalysed by 5'-nucleotidase: 108566336, Nt5b (108566972); 5'-nucleotidase: 108558140.
* Xanthosine <=> Xanthine. Xanthosine + Orthophosphate <=> Xanthine + alpha-D-Ribose 1-phosphate (R02297, EC 2.4.2.1). Catalysed by purine-nucleoside phosphorylase: 108562351.
* AMP <=> ADP. Nucleoside triphosphate + AMP <=> NDP + ADP (R00333, EC 2.7.4.10). Catalysed by nucleoside-triphosphate--adenylate kinase: Ak3 (108562448).
* Sulfate <=> Adenylyl sulfate. ATP + Sulfate <=> Diphosphate + Adenylyl sulfate (R00529, EC 2.7.7.4). Catalysed by 3'-phosphoadenosine 5'-phosphosulfate synthase: 108565339, 108569427.
* L-Asparagine <=> L-Aspartate. ATP + L-Aspartate + L-Glutamine + H2O <=> AMP + Diphosphate + L-Asparagine + L-Glutamate (R00578, EC 6.3.5.4). Catalysed by asparagine synthase (glutamine-hydrolysing): 108568101.
* N-Acetylornithine <=> L-Ornithine. N-Acetylornithine + H2O <=> Acetate + L-Ornithine (R00669, EC 3.5.1.14). Catalysed by aminoacylase: 108556952, 108564069, 108564074.
* (S)-Lactate <=> Pyruvate. (S)-Lactate + NAD+ <=> Pyruvate + NADH + H+ (R00703, EC 1.1.1.27). Catalysed by L-lactate dehydrogenase: 108565495, 108565503.
* Ethanol <=> Acetaldehyde. Ethanol + NADP+ <=> Acetaldehyde + NADPH + H+ (R00746, EC 1.1.1.2). Catalysed by alcohol dehydrogenase (NADP+): 108565711, 108566135, 108567875.
* Ethanol <=> Acetaldehyde. Ethanol + NAD+ <=> Acetaldehyde + NADH + H+ (R00754, EC 1.1.1.1). Catalysed by S-(hydroxymethyl)glutathione dehydrogenase / alcohol dehydrogenase: Fdh (108557853).
* 5-Phosphoribosylamine <=> 5-Phospho-alpha-D-ribose 1-diphosphate. 5-Phosphoribosylamine + Diphosphate + L-Glutamate <=> L-Glutamine + 5-Phospho-alpha-D-ribose 1-diphosphate + H2O (R01072, EC 2.4.2.14). Catalysed by amidophosphoribosyltransferase: 108561413, 108569915.
* L-Leucine <=> 4-Methyl-2-oxopentanoate. L-Leucine + 2-Oxoglutarate <=> 4-Methyl-2-oxopentanoate + L-Glutamate (R01090, EC 2.6.1.42). Catalysed by branched-chain amino acid aminotransferase: Bcat.
* Butanoyl-CoA <=> Crotonoyl-CoA. Butanoyl-CoA + FAD <=> FADH2 + Crotonoyl-CoA (R01175, EC 1.3.8.1, 1.3.8.7). Catalysed by butyryl-CoA dehydrogenase: Arc42 (108564815); acyl-CoA dehydrogenase: 108561483, Mcad (108564515); short-chain 2-methylacyl-CoA dehydrogenase: 108567387, 108567469.
* alpha-D-Glucose <=> beta-D-Glucose (R01602, EC 5.1.3.3). Catalysed by aldose 1-epimerase: 108556747.
* beta-D-Glucose <=> beta-D-Glucose 6-phosphate. ATP + beta-D-Glucose <=> ADP + beta-D-Glucose 6-phosphate (R01600, EC 2.7.1.1). Catalysed by hexokinase: 108565519.
* alpha-D-Glucose <=> alpha-D-Glucose 6-phosphate. ATP + alpha-D-Glucose <=> ADP + alpha-D-Glucose 6-phosphate (R01786, EC 2.7.1.1). Catalysed by hexokinase: 108565519.
* (S)-3-Hydroxybutanoyl-CoA <=> Acetoacetyl-CoA. (S)-3-Hydroxybutanoyl-CoA + NAD+ <=> Acetoacetyl-CoA + NADH + H+ (R01975, EC 1.1.1.35). Catalysed by 3-hydroxyacyl-CoA dehydrogenase: 108563366.
* Bilirubin <=> Bilirubin beta-diglucuronide. 2 UDP-glucuronate + Bilirubin <=> 2 UDP + Bilirubin beta-diglucuronide (R02389, EC 2.4.1.17). Catalysed by glucuronosyltransferase: 108557109, 108561306, 108561307, 108561913, 108561914, 108561920, 108561929, 108561930, 108561931, 108562718, 108564030, 108564047, 108564048, 108564049, 108564050, Ugt37C2 (108566471), 108568321, 108568324, 108569642, 108569644.
* Bilirubin beta-diglucuronide <=> D-Urobilinogen. Bilirubin beta-diglucuronide + 2 H2O + 3 Reduced acceptor <=> D-Urobilinogen + 2 D-Glucuronate + 3 Acceptor (R04979, EC 3.2.1.31). Catalysed by beta-glucuronidase: 108560193, 108560195.
* Bilirubin <=> Biliverdin. Bilirubin + NAD+ <=> Biliverdin + NADH + H+ (R02391, EC 1.3.1.24). Catalysed by biliverdin reductase / flavin reductase: 108556546.
* Bilirubin <=> Biliverdin. Bilirubin + NADP+ <=> Biliverdin + NADPH + H+ (R02393, EC 1.3.1.24). Catalysed by biliverdin reductase / flavin reductase: 108556546.
* Long-chain acyl-CoA <=> Long-chain alcohol. Long-chain acyl-CoA + 2 NADPH + 2 H+ <=> Long-chain alcohol + 2 NADP+ + CoA (R10104, EC 1.2.1.84). Catalysed by alcohol-forming fatty acyl-CoA reductase: 108556732, 108557249, 108557258, 108558322, 108561314, 108561315, 108562438, 108564720, 108564864, 108564883, 108565260, 108565591, 108565592, 108565593, 108565603, 108565611, 108565612, 108565621, 108565622, 108566114, 108566143, 108567436, 108567437, 108567619, 108567622, 108569605.
* (S)-3-Hydroxybutanoyl-CoA <=> Crotonoyl-CoA. (S)-3-Hydroxybutanoyl-CoA <=> Crotonoyl-CoA + H2O (R03026, EC 4.2.1.17). Catalysed by enoyl-CoA hydratase: Echs1 (108560585); enoyl-CoA hydratase / long-chain 3-hydroxyacyl-CoA dehydrogenase: Mtpalpha (108558831).
* (S)-2-Methylbutanoyl-CoA <=> 2-Methylbut-2-enoyl-CoA. (S)-2-Methylbutanoyl-CoA + Acceptor <=> 2-Methylbut-2-enoyl-CoA + Reduced acceptor (R03172, EC 1.3.8.1, 1.3.8.5, 1.3.8.7). Catalysed by butyryl-CoA dehydrogenase: Arc42; acyl-CoA dehydrogenase: 108561483, Mcad; short-chain 2-methylacyl-CoA dehydrogenase: 108567387, 108567469.
* Links (S)-2-Methylbutanoyl-CoA and CoA. (S)-2-Methylbutanoyl-CoA + Enzyme N6-(dihydrolipoyl)lysine <=> CoA + [Dihydrolipoyllysine-residue (2-methylpropanoyl)transferase] S-(2-methylbutanoyl)dihydrolipoyllysine (R03174, EC 2.3.1.168). Catalysed by 2-oxoisovalerate dehydrogenase E2 component (dihydrolipoyl transacylase): Dbct (108562443).
* (2E,6E)-Farnesol <=> 2-trans,6-trans-Farnesal. (2E,6E)-Farnesol + NADP+ <=> 2-trans,6-trans-Farnesal + NADPH + H+ (R03264, EC 1.1.1.216). Catalysed by NADP+-dependent farnesol dehydrogenase: 108563274, 108563277, 108563292, 108563293, 108563294, 108563689, 108565751, 108565757, 108565810, 108565825, 108565851, 108565862, 108565874.
* 5-Phosphoribosylamine <=> 5'-Phosphoribosylglycinamide. ATP + 5-Phosphoribosylamine + Glycine <=> ADP + Orthophosphate + 5'-Phosphoribosylglycinamide (R04144, EC 6.3.4.13). Catalysed by phosphoribosylamine--glycine ligase / phosphoribosylglycinamide formyltransferase / phosphoribosylformylglycinamidine cyclo-ligase: Gart (108558768).
* 5'-Phosphoribosylglycinamide <=> 5'-Phosphoribosyl-N-formylglycinamide. 10-Formyltetrahydrofolate + 5'-Phosphoribosylglycinamide <=> Tetrahydrofolate + 5'-Phosphoribosyl-N-formylglycinamide (R04325, EC 2.1.2.2). Catalysed by phosphoribosylamine--glycine ligase / phosphoribosylglycinamide formyltransferase / phosphoribosylformylglycinamidine cyclo-ligase: Gart.
* 5'-Phosphoribosyl-N-formylglycinamide <=> 2-(Formamido)-N1-(5'-phosphoribosyl)acetamidine. ATP + 5'-Phosphoribosyl-N-formylglycinamide + L-Glutamine + H2O <=> ADP + Orthophosphate + 2-(Formamido)-N1-(5'-phosphoribosyl)acetamidine + L-Glutamate (R04463, EC 6.3.5.3). Catalysed by phosphoribosylformylglycinamidine synthase: 108568060.
* 2-(Formamido)-N1-(5'-phosphoribosyl)acetamidine <=> Aminoimidazole ribotide. ATP + 2-(Formamido)-N1-(5'-phosphoribosyl)acetamidine <=> ADP + Orthophosphate + Aminoimidazole ribotide (R04208, EC 6.3.3.1). Catalysed by phosphoribosylamine--glycine ligase / phosphoribosylglycinamide formyltransferase / phosphoribosylformylglycinamidine cyclo-ligase: Gart.
* 1-(5-Phospho-D-ribosyl)-5-amino-4-imidazolecarboxylate <=> Aminoimidazole ribotide. 1-(5-Phospho-D-ribosyl)-5-amino-4-imidazolecarboxylate <=> Aminoimidazole ribotide + CO2 (R04209, EC 4.1.1.21). Catalysed by phosphoribosylaminoimidazole carboxylase / phosphoribosylaminoimidazole-succinocarboxamide synthase: Paics (108561415).
* 1-(5-Phospho-D-ribosyl)-5-amino-4-imidazolecarboxylate <=> 1-(5'-Phosphoribosyl)-5-amino-4-(N-succinocarboxamide)-imidazole. ATP + 1-(5-Phospho-D-ribosyl)-5-amino-4-imidazolecarboxylate + L-Aspartate <=> ADP + Orthophosphate + 1-(5'-Phosphoribosyl)-5-amino-4-(N-succinocarboxamide)-imidazole (R04591, EC 6.3.2.6). Catalysed by phosphoribosylaminoimidazole carboxylase / phosphoribosylaminoimidazole-succinocarboxamide synthase: Paics.
* 1-(5'-Phosphoribosyl)-5-amino-4-(N-succinocarboxamide)-imidazole <=> 1-(5'-Phosphoribosyl)-5-amino-4-imidazolecarboxamide. 1-(5'-Phosphoribosyl)-5-amino-4-(N-succinocarboxamide)-imidazole <=> Fumarate + 1-(5'-Phosphoribosyl)-5-amino-4-imidazolecarboxamide (R04559, EC 4.3.2.2). Catalysed by adenylosuccinate lyase: 108556656.
* 1-(5'-Phosphoribosyl)-5-amino-4-imidazolecarboxamide <=> 1-(5'-Phosphoribosyl)-5-formamido-4-imidazolecarboxamide. 10-Formyltetrahydrofolate + 1-(5'-Phosphoribosyl)-5-amino-4-imidazolecarboxamide <=> Tetrahydrofolate + 1-(5'-Phosphoribosyl)-5-formamido-4-imidazolecarboxamide (R04560, EC 2.1.2.3). Catalysed by phosphoribosylaminoimidazolecarboxamide formyltransferase / IMP cyclohydrolase: 108556515.
* (2S,3S)-3-Hydroxy-2-methylbutanoyl-CoA <=> 2-Methylacetoacetyl-CoA. (2S,3S)-3-Hydroxy-2-methylbutanoyl-CoA + NAD+ <=> 2-Methylacetoacetyl-CoA + NADH + H+ (R04203, EC 1.1.1.178, 1.1.1.35). Catalysed by 3-hydroxyacyl-CoA dehydrogenase: 108563366; 3-hydroxyacyl-CoA dehydrogenase / 3-hydroxy-2-methylbutyryl-CoA dehydrogenase: scu (108566047).
* (2S,3S)-3-Hydroxy-2-methylbutanoyl-CoA <=> 2-Methylbut-2-enoyl-CoA. (2S,3S)-3-Hydroxy-2-methylbutanoyl-CoA <=> 2-Methylbut-2-enoyl-CoA + H2O (R04204, EC 4.2.1.17). Catalysed by enoyl-CoA hydratase: Echs1; enoyl-CoA hydratase / long-chain 3-hydroxyacyl-CoA dehydrogenase: Mtpalpha.
* 1,7-Dimethylxanthine <=> 1,7-Dimethyluric acid. 1,7-Dimethylxanthine + Oxygen + H2O <=> 1,7-Dimethyluric acid + Hydrogen peroxide (R07977, EC 1.17.3.2). Catalysed by xanthine dehydrogenase/oxidase: ry (108556639), 108558270, 108564547.
* Very-long-chain (3R)-3-hydroxyacyl-CoA <=> Very-long-chain 3-oxoacyl-CoA. Very-long-chain (3R)-3-hydroxyacyl-CoA + NADP+ <=> Very-long-chain 3-oxoacyl-CoA + NADPH + H+ (R10826, EC 1.1.1.330). Catalysed by 17beta-estradiol 17-dehydrogenase / very-long-chain 3-oxoacyl-CoA reductase: spidey (108559965).
* Very-long-chain (3R)-3-hydroxyacyl-CoA <=> Very-long-chain trans-2,3-dehydroacyl-CoA. Very-long-chain (3R)-3-hydroxyacyl-CoA <=> Very-long-chain trans-2,3-dehydroacyl-CoA + H2O (R10827, EC 4.2.1.134). Catalysed by very-long-chain (3R)-3-hydroxyacyl-CoA dehydratase: Hacd2 (108561128), Hacd1 (108563860).
* Very-long-chain trans-2,3-dehydroacyl-CoA <=> Very-long-chain acyl-CoA. Very-long-chain acyl-CoA + NADP+ <=> Very-long-chain trans-2,3-dehydroacyl-CoA + NADPH + H+ (R10828, EC 1.3.1.93). Catalysed by very-long-chain enoyl-CoA reductase: Sc2 (108567063).
* UDP-glucose <=> D-Glucose 1-phosphate. UTP + D-Glucose 1-phosphate <=> Diphosphate + UDP-glucose (R00289, EC 2.7.7.9). Catalysed by UTP--glucose-1-phosphate uridylyltransferase: 108567893.
* UDP-glucose <=> Amylose. UDP-glucose + Amylose <=> UDP + Amylose (R00292, EC 2.4.1.11). Catalysed by glycogen synthase: GlyS (108564856); glycogenin: Gyg (108564230).
* D-Fructose <=> D-Fructose 6-phosphate. ATP + D-Fructose <=> ADP + D-Fructose 6-phosphate (R00760, EC 2.7.1.1). Catalysed by hexokinase: 108565519.
* Sucrose <=> D-Fructose. Sucrose + H2O <=> D-Fructose + D-Glucose (R00801, EC 3.2.1.20). Catalysed by lysosomal alpha-glucosidase: 108561339, 108567530.
* UDP-glucose <=> alpha,alpha'-Trehalose 6-phosphate. UDP-glucose + alpha-D-Glucose 6-phosphate <=> UDP + alpha,alpha'-Trehalose 6-phosphate (R02737, EC 2.4.1.15). Catalysed by trehalose 6-phosphate synthase/phosphatase: Tps1 (108557115).
* alpha,alpha'-Trehalose 6-phosphate <=> alpha,alpha-Trehalose. alpha,alpha'-Trehalose 6-phosphate + H2O <=> alpha,alpha-Trehalose + Orthophosphate (R02778, EC 3.1.3.12). Catalysed by trehalose 6-phosphate synthase/phosphatase: Tps1.
* (S)-3-Methyl-2-oxopentanoic acid + Enzyme N6-(lipoyl)lysine <=> [Dihydrolipoyllysine-residue (2-methylpropanoyl)transferase] S-(2-methylbutanoyl)dihydrolipoyllysine + CO2 (R04225, EC 1.2.4.4). Catalysed by 2-oxoisovalerate dehydrogenase E1 component subunit alpha: BckdhA (108563261); 2-oxoisovalerate dehydrogenase E1 component subunit beta: BckdhB (108557424).
* Enzyme N6-(dihydrolipoyl)lysine + NAD+ <=> Enzyme N6-(lipoyl)lysine + NADH + H+ (R07618, EC 1.8.1.4). Catalysed by dihydrolipoyl dehydrogenase: 108561058.

[Other genes on the map]
* 108563603: putative inositol monophosphatase 3 [K15759; EC 3.1.3.7]

[Modules complete in this genome]
* C10-C20 isoprenoid biosynthesis, non-plant eukaryotes (M00367)
* C5 isoprenoid biosynthesis, mevalonate pathway (M00095)
